Pantothenate and CoA biosynthesis in Lactiplantibacillus plantarum
Subsystem of Lactobacillus plantarum strain DF (Tjmoutinho/Lactobacillus), a genome-scale metabolic model of Lactiplantibacillus plantarum. It holds 11 reactions and 7 genes.
The model file names no subsystems; reactions are grouped by the subsystem or pathway that their identifiers have in BiGG, VMH, KEGG or MetaCyc, so a group may be only a fragment of its pathway.

- ATP + PAN <=> ADP + H+ + 4-phosphopantothenate in the cytosol. ATP:pantothenate 4'-phosphotransferase (EC 2.7.1.33), encoded by 1590_._288_._peg_._266 or 1590_._288_._peg_._266.
- CTP + L-Cysteine + 4-phosphopantothenate => PPi + CMP + 2 H+ + (R)-4'-Phosphopantothenoyl-L-cysteine in the cytosol. (R)-4'-Phosphopantothenate:L-cysteine ligase (EC 6.3.2.5), encoded by 1590_._288_._peg_._2841.
- ATP + N-Pantothenoylcysteine <=> ADP + H+ + (R)-4'-Phosphopantothenoyl-L-cysteine in the cytosol. ATP:pantothenate 4'-phosphotransferase (EC 2.7.1.33), encoded by 1590_._288_._peg_._266.
- H+ + (R)-4'-Phosphopantothenoyl-L-cysteine => CO2 + Phosphopantetheine in the cytosol. N-[(R)-4'-Phosphopantothenoyl]-L-cysteine carboxy-lyase (EC 4.1.1.36), encoded by 1590_._288_._peg_._2841 and 1590_._288_._peg_._2841.
- ATP + Phosphopantetheine <=> PPi + Dephospho-CoA in the cytosol. ATP:pantetheine-4'-phosphate adenylyltransferase (EC 2.7.7.3), encoded by 1590_._288_._peg_._2532.
- ATP + Dephospho-CoA => ADP + CoA + H+ in the cytosol. ATP:dephospho-CoA 3'-phosphotransferase (EC 2.7.1.24), encoded by 1590_._288_._peg_._3066.
- ATP + Pantetheine <=> ADP + H+ + Phosphopantetheine in the cytosol. ATP:pantothenate 4'-phosphotransferase (EC 2.7.1.33, 2.7.1.34), encoded by 1590_._288_._peg_._266.
- ATP + L-Cysteine + 4-phosphopantothenate => PPi + AMP + 2 H+ + (R)-4'-Phosphopantothenoyl-L-cysteine in the cytosol. (R)-4'-Phosphopantothenate:L-cysteine ligase (EC 6.3.2.5, 6.3.2.51), encoded by 1590_._288_._peg_._2841.
- NADP + Pantoate <=> NADPH + H+ + 2-Dehydropantoate in the cytosol. (R)-Pantoate:NADP+ 2-oxidoreductase (EC 1.1.1.169), encoded by (1590_._288_._peg_._1857 or 1590_._288_._peg_._2065) or (1590_._288_._peg_._1857 or 1590_._288_._peg_._2065).
- H2O + 3-Methyl-2-oxobutanoate + 5-10-Methylenetetrahydrofolate <=> Tetrahydrofolate + 2-Dehydropantoate in the cytosol. 5,10-Methylenetetrahydrofolate:3-methyl-2-oxobutanoate hydroxymethyltransferase (EC 2.1.2.11), encoded by 1590_._288_._peg_._1917.
- CoA + apo-ACP => Adenosine 3-5-bisphosphate + ACP in the cytosol. CoA:apo-[acyl-carrier-protein] pantetheinephosphotransferase (EC 2.7.8.-, 2.7.8.7), no gene assigned.

Genes: 1590_._288_._peg_._2841, 1590_._288_._peg_._3066, 1590_._288_._peg_._2532, 1590_._288_._peg_._266, 1590_._288_._peg_._1857, 1590_._288_._peg_._2065, 1590_._288_._peg_._1917